L-glutamate degradation V (via hydroxyglutarate) in an organism or community that the file does not name
Subsystem of output_orthofinder_from_ec042 (PaulineGHG/aucomana), a genome-scale metabolic model of an organism or community that the file does not name. It holds 4 reactions and 7 genes.

reaction | equation | compartment | EC | gene rule | PMID
R11-RXN: acetate CoA-transferase | butanoyl-CoA + acetate ⇌ butanoate + acetyl-CoA | cytosol | - | (EcHS_A2363) or (EcHS_A2362) | -
ACETYL-COA-ACETYLTRANSFER-RXN: acetyl-CoA acetyltransferase | 2 acetyl-CoA ⇌ CoA + acetoacetyl-CoA | cytosol | - | (EcHS_A4068) or (EcHS_A2365) or (EcHS_A2493) | -
RXN-11662: fatty oxidation complex subunit alpha [includes: enoyl-CoA hydratase; delta(3)-cis-delta(2)-trans-enoyl-CoA isomerase; 3-hydroxyacyl-CoA dehydrogenase; 3 hydroxybutyryl-CoA epimerase] | (S)-3-hydroxybutanoyl-CoA + NAD+ ⇌ acetoacetyl-CoA + NADH + H+ | cytosol | - | (EcHS_A2492) or (EcHS_A4069) | -
RXN-11667: (S)-3-hydroxybutanoyl-CoA dehydrogenase | (S)-3-hydroxybutanoyl-CoA ⇌ H2O + crotonyl-CoA | cytosol | - | EcHS_A2492 | -

Genes: EcHS_A4068, EcHS_A2365, EcHS_A2493, EcHS_A2363, EcHS_A2362, EcHS_A2492, EcHS_A4069